Stanieria-Cyanosphaera (paromita98/RECONSTRUCTION-OF-GENOME-SCALE-METABOLIC-MODEL): rosmarinic acid biosynthesis I
Organism: Stanieria cyanosphaera
13 reactions and 5 genes.

1. L-Tryptophan:2-oxoglutarate aminotransferase (rxn00483_c0), EC 2.6.1.1, 2.6.1.57, 2.6.1.27
   2-Oxoglutarate + L-Tryptophan <-> L-Glutamate + Indolepyruvate  (cytosol)
   Genes: NC_019748_1_1946043_1944889

2. 5-Hydroxy-L-tryptophan:2-oxoglutarate aminotransferase (rxn01947_c0), EC 2.6.1.1, 2.6.1.57, 2.6.1.27
   2-Oxoglutarate + 5-Hydroxy-L-tryptophan <-> L-Glutamate + 5-Hydroxyindolepyruvate  (cytosol)
   Genes: NC_019748_1_1946043_1944889

3. L-phenylalanine ammonia-lyase (trans-cinnamate-forming) (rxn00495_c0), EC 4.3.1.25, 4.3.1.24
   L-Phenylalanine -> NH3 + (E)-Cinnamate  (cytosol)
   Genes: NC_019748_1_243890_245572

4. trans-Cinnamate:CoA ligase (AMP-forming) (rxn01613_c0), EC 6.2.1.12
   ATP + CoA + (E)-Cinnamate -> PPi + H+ + AMP + Cinnamoyl-CoA  (cytosol)
   Genes: NC_019748_1_2945471_2947585

5. Phenyllactate:NAD+ oxidoreductase (rxn00997_c0), EC 1.1.1.110, 1.1.1.222
   NAD + PLCT <-> H+ + NADH + Phenylpyruvate  (cytosol)
   Genes: NC_019748_1_2325926_2324946

6. Phenyllactate:NADP+ oxidoreductase (rxn00998_c0), EC 1.1.1.110, 1.1.1.222
   NADP + PLCT <-> H+ + NADPH + Phenylpyruvate  (cytosol)
   Genes: NC_019748_1_2325926_2324946

7. 4-Coumarate:CoA ligase (AMP-forming) (rxn01182_c0), EC 6.2.1.12
   ATP + CoA + 4-Coumarate -> PPi + H+ + AMP + 4-Coumaroyl-CoA  (cytosol)
   Genes: NC_019748_1_2945471_2947585

8. Caffeate:CoA ligase (AMP-forming) (rxn01427_c0), EC 6.2.1.12
   ATP + CoA + Caffeate -> PPi + H+ + AMP + Caffeoyl-CoA  (cytosol)
   Genes: NC_019748_1_2945471_2947585

9. Ferulate:CoA ligase (AMP-forming) (rxn01571_c0), EC 6.2.1.34
   ATP + CoA + Ferulate -> PPi + H+ + AMP + Feruloyl-CoA  (cytosol)
   Genes: NC_019748_1_245794_247245 or NC_019748_1_2945471_2947585

10. Sinapate:CoA ligase (AMP-forming) (rxn01590_c0), EC 6.2.1.12
   ATP + CoA + Sinapate -> PPi + H+ + AMP + Sinapoyl-CoA  (cytosol)
   Genes: NC_019748_1_2945471_2947585

11. 4-hydroxyphenyllactate:NAD+ oxidoreductase (rxn02392_c0), EC 1.1.1.110, 1.1.1.222
   NAD + HPL <-> H+ + NADH + p-hydroxyphenylpyruvate  (cytosol)
   Genes: NC_019748_1_2325926_2324946

12. 4-Hydroxyphenyllactate:NADP+ oxidoreductase (rxn02394_c0), EC 1.1.1.110, 1.1.1.222
   NADP + HPL <-> H+ + NADPH + p-hydroxyphenylpyruvate  (cytosol)
   Genes: NC_019748_1_2325926_2324946

13. 4-coumarate:CoA ligase (AMP-forming) (rxn04437_c0), EC 6.2.1.12
   ATP + CoA + 5-Hydroxyferulate -> PPi + AMP + 5-Hydroxyferuloyl-CoA  (cytosol)
   Genes: NC_019748_1_2945471_2947585

Genes: NC_019748_1_1946043_1944889, NC_019748_1_243890_245572, NC_019748_1_2325926_2324946, NC_019748_1_2945471_2947585, NC_019748_1_245794_247245